filtered-Reactions.tbl (DriesClose/Validation-PaRMMoSaHN): gallate degradation III (anaerobic)
Organism: an organism or community that the file does not name
8 reactions and 14 genes.

- 2 NADH + Crotonyl-CoA + 2 Oxidizedferredoxin -> 2 NAD + Butyryl-CoA + 2 Reducedferredoxin in the cytosol. Butyryl-CoA dehydrogenase (Etf complex) (EC 1.3.1.109), encoded by HFBJIN_01670 or HFBJIN_01735 or HFBJIN_10570 or HFBJIN_14935.
- Acetate + Butyryl-CoA <-> Acetyl-CoA + Butyrate in the cytosol. Butanoyl-CoA:acetate CoA-transferase (EC 2.8.3.1, 2.8.3.8), encoded by (HFBJIN_10585 or HFBJIN_17070 or HFBJIN_17395 or HFBJIN_19550 or HFBJIN_23095) and (HFBJIN_13680 or HFBJIN_15120 or HFBJIN_19625).
- Phosphate + Acetyl-CoA <-> CoA + Acetylphosphate in the cytosol. acetyl-CoA:phosphate acetyltransferase (EC 2.3.1.8), encoded by HFBJIN_06550.
- ATP + Acetate <-> ADP + Acetylphosphate in the cytosol. ATP:acetate phosphotransferase (EC 2.7.2.1), encoded by HFBJIN_06555.
- Acetate + Acetoacetyl-CoA <-> Acetyl-CoA + Acetoacetate in the cytosol. Acetoacetyl-CoA:acetate CoA-transferase (EC 2.8.3.1, 2.8.3.8), encoded by (HFBJIN_10585 or HFBJIN_17070 or HFBJIN_17395 or HFBJIN_19550 or HFBJIN_23095) and (HFBJIN_13680 or HFBJIN_15120 or HFBJIN_19625).
- H+ + Acetyl-CoA + 3-Hydroxy-5-oxohexanoate <-> Acetate + 3-Hydroxy-5-oxohexanoyl-CoA in the cytosol. 3-hydroxy-5-oxohexanoyl-CoA:acetate CoA-transferase (EC 2.8.3.1, 2.8.3.8), encoded by (HFBJIN_10585 or HFBJIN_17070 or HFBJIN_17395 or HFBJIN_19550 or HFBJIN_23095) and (HFBJIN_13680 or HFBJIN_15120 or HFBJIN_19625).
- Acetate + Acyl-CoA -> H+ + Acetyl-CoA + Alkanate in the cytosol. Acyl-CoA:acetate CoA-transferase (EC 2.8.3.1, 2.8.3.8), encoded by (HFBJIN_10585 or HFBJIN_17070 or HFBJIN_17395 or HFBJIN_19550 or HFBJIN_23095) and (HFBJIN_13680 or HFBJIN_15120 or HFBJIN_19625).
- Acetyl-CoA + Hexanoate <-> Acetate + Hexanoyl-CoA in the cytosol. Acetyl-CoA:hexanoate-CoA transferase (EC 2.8.3.1, 2.8.3.8), encoded by (HFBJIN_10585 or HFBJIN_17070 or HFBJIN_17395 or HFBJIN_19550 or HFBJIN_23095) and (HFBJIN_13680 or HFBJIN_15120 or HFBJIN_19625).

Genes: HFBJIN_06550, HFBJIN_06555, HFBJIN_10585, HFBJIN_17070, HFBJIN_17395, HFBJIN_19550, HFBJIN_23095, HFBJIN_13680, HFBJIN_15120, HFBJIN_19625, HFBJIN_01670, HFBJIN_01735, HFBJIN_10570, HFBJIN_14935